mbry_add_from_modelseeddrf_1 (xinlia/BuildGEM): genome-scale metabolic model of an organism or community that the file does not name
File mbry_add_from_modelseeddrf_1.xml in the GitHub repository xinlia/BuildGEM.

The model has 1604 reactions, 1564 metabolites and 837 genes. Metabolites by compartment: cytosol 1461, extracellular space 103.
The model file names no subsystems; reactions are grouped by the subsystem or pathway that their identifiers have in BiGG, VMH, KEGG or MetaCyc, so a group may be only a fragment of its pathway.

Subsystems (reactions, genes):
- Reactions with no subsystem: 299, 243
- Transport: 120, 88
- Exchange and demand reactions: 105, 0
- Purine metabolism: 71, 41
- Porphyrin and chlorophyll metabolism: 48, 35
- Fatty acid biosynthesis: 46, 22
- Pyrimidine metabolism: 39, 26
- Arginine and proline metabolism: 32, 24
- Cysteine and methionine metabolism: 30, 26
- Glycine, serine and threonine metabolism: 29, 28
- Glycolysis / Gluconeogenesis: 27, 25
- Valine, leucine and isoleucine degradation: 27, 20
- Glycerophospholipid metabolism: 23, 4
- Glyoxylate and dicarboxylate metabolism: 22, 19
- Folate biosynthesis: 21, 8
- Phenylalanine, tyrosine and tryptophan biosynthesis: 20, 17
- Aminoacyl-tRNA biosynthesis: 20, 0
- Fatty acid elongation: 19, 9
- Alanine, aspartate and glutamate metabolism: 19, 24
- Valine, leucine and isoleucine biosynthesis: 18, 10
- Tryptophan metabolism: 18, 2
- Nicotinate and nicotinamide metabolism: 17, 16
- Pyruvate metabolism: 16, 18
- Methane metabolism: 15, 8
- Fatty Acid Degradation: 15, 12
- Pentose phosphate pathway: 15, 14
- One carbon pool by folate: 15, 10
- Biotin metabolism: 15, 4
- Pantothenate and CoA biosynthesis: 14, 10
- Lipopolysaccharide biosynthesis: 14, 12
- Lysine biosynthesis: 14, 11
- Tyrosine metabolism: 14, 3
- Histidine metabolism: 13, 15
- Ubiquinone and other terpenoid-quinone biosynthesis: 13, 9
- Citrate cycle (TCA cycle): 12, 13
- Thiamine metabolism: 12, 7
- Terpenoid backbone biosynthesis: 12, 5
- Fructose and mannose metabolism: 11, 4
- Sulfur metabolism: 11, 5
- Amino sugar and nucleotide sugar metabolism: 11, 8
- Riboflavin metabolism: 10, 8
- Phenylalanine metabolism: 10, 12
- Carotenoid biosynthesis: 10, 2
- Nitrogen metabolism: 9, 18
- Galactose metabolism: 9, 8
- Glutathione metabolism: 9, 8
- Peptidoglycan biosynthesis: 9, 5
- Vitamin B6 metabolism: 9, 6
- Starch and sucrose metabolism: 9, 3
- biotin biosynthesis I: 9, 8
- Propanoate metabolism: 8, 10
- molybdenum cofactor biosynthesis: 8, 7
- Selenocompound metabolism: 8, 0
- Glycerolipid metabolism: 7, 8
- Streptomycin biosynthesis: 7, 8
- Geraniol degradation: 7, 1
- Chlorocyclohexane and chlorobenzene degradation: 7, 0
- Chloroalkane and chloroalkene degradation: 7, 0
- Limonene and pinene degradation: 7, 0
- Benzoate degradation: 5, 3
- Carbon fixation in photosynthetic organisms: 5, 9
- Lysine degradation: 5, 3
- beta-Alanine metabolism: 5, 5
- Cyanoamino acid metabolism: 5, 0
- Toluene degradation: 5, 0
- Synthesis and degradation of ketone bodies: 4, 5
- Butanoate metabolism: 4, 9
- Sphingolipid metabolism: 4, 0
- Aminobenzoate degradation: 4, 0
- Taurine and hypotaurine metabolism: 3, 4
- Pentose and glucuronate interconversions: 3, 3
- Inositol phosphate metabolism: 3, 1
- superpathway of chorismate metabolism: 3, 3
- D-Glutamine and D-glutamate metabolism: 3, 3
- adenosylcobalamin biosynthesis II (aerobic): 3, 2
- methanofuran biosynthesis: 3, 3
- glycerol-3-phosphate to cytochrome bo oxidase electron transfer: 2, 1
- aerobic respiration I (cytochrome c): 2, 4
- Carbon fixation pathways in prokaryotes: 2, 2
- D-Alanine metabolism: 2, 2
- long-chain fatty acid activation: 2, 6
- thiazole biosynthesis II (aerobic bacteria): 2, 2
- bis(guanylyl molybdenum cofactor) biosynthesis: 2, 1
- ethylmalonyl-CoA pathway: 2, 3
- fatty acid elongation -- saturated: 2, 0
- Fluorobenzoate degradation: 2, 0
- Naphthalene degradation: 2, 0
- Styrene degradation: 2, 0
- Caprolactam degradation: 2, 0
- ATP biosynthesis: 1, 9
- sedoheptulose bisphosphate bypass: 1, 1
- pentose phosphate pathway (oxidative branch) I: 1, 1
- Biosynthesis of siderophore group nonribosomal peptides: 1, 1
- homospermidine biosynthesis: 1, 1
- (aminomethyl)phosphonate degradation: 1, 1
- Tropane, piperidine and pyridine alkaloid biosynthesis: 1, 1
- 2-deoxy-D-glucose 6-phosphate degradation: 1, 1
- sporopollenin precursors biosynthesis: 1, 1
- poly(ribitol phosphate) wall teichoic acid biosynthesis I (B. subtilis): 1, 2
- L-lysine biosynthesis I: 1, 2
- superoxide radicals degradation: 1, 1
- rubber biosynthesis: 1, 1
- glycerol degradation V: 1, 1
- heterolactic fermentation: 1, 1
- vancomycin resistance I: 1, 1
- Biosynthesis of unsaturated fatty acids: 1, 1
- pyruvate to cytochrome bo oxidase electron transfer: 1, 1
- L-valine degradation I: 1, 1
- trehalose biosynthesis I: 1, 4
- Flavonoid biosynthesis: 1, 1
- superpathway of histidine, purine, and pyrimidine biosynthesis: 1, 1
- 9-decynoate biosynthesis: 1, 4
- muropeptide degradation: 1, 1
- thiamine diphosphate biosynthesis I (E. coli): 1, 2
- L-lysine degradation VII: 1, 0
- biotin biosynthesis II: 1, 1
- methyl-coenzyme M oxidation to CO2: 1, 1
- guanylyl molybdenum cofactor biosynthesis: 1, 1
- methanogenesis from H2 and CO2: 1, 4
- pyruvate fermentation to acetate and lactate I: 1, 4
- methylerythritol phosphate pathway I: 1, 1
- lipoate biosynthesis and incorporation III (Bacillus): 1, 1
- iron reduction and absorption: 1, 0
- Ascorbate and aldarate metabolism: 1, 0
- S-methyl-5-thio-alpha-D-ribose 1-phosphate degradation II: 1, 0
- C5-Branched dibasic acid metabolism: 1, 0
- Butirosin and neomycin biosynthesis: 1, 0
- superpathway of branched chain amino acid biosynthesis: 1, 0
- Phenylpropanoid biosynthesis: 1, 0

Biomass reaction GramNegativeBiomass auto biomass: 0.285438 L-Lysine + 0.00280616 FMN + 0.179456 L-Serine + 40.1102 ATP + 0.00280616 BIOT + 0.427934 L-Alanine + 0.00280616 GSH + 0.00280616 fe3 + 0.00280616 2-Demethylmenaquinone 8 + 0.00280616 5-Methyltetrahydrofolate + 0.0472019 L-Tryptophan + 0.00280616 Sulfate + 0.211073 L-Threonine + 0.0250106 Bactoprenyl diphosphate + 0.00280616 K+ + 0.0908319 UTP + 0.00280616 Menaquinone 8 + 0.00280616 Fe2+ + 0.0250106 Peptidoglycan polymer (n subunits) + 0.00280616 Riboflavin + 0.00280616 S-Adenosyl-L-methionine + 0.184355 L-Proline + 0.00280616 Mg + RNA transcription + 0.135407 GTP + 0.375389 L-Leucine + 0.0311453 Stearoylcardiolipin (B. subtilis) + 0.00280616 10-Formyltetrahydrofolate + 0.00280616 CoA + 0.00280616 Zn2+ + 0.0761465 L-Cysteine + DNA replication + 0.00280616 ACP + 0.0202474 dCTP + 0.352233 L-Valine + 0.00280616 Putrescine + Protein biosynthesis + 0.0311453 phosphatidylethanolamine dioctadecanoyl + 0.00280616 UDP-N-acetylglucosamine + 0.200831 L-Asparagine + 0.00280616 Calomide + 0.219088 L-Glutamine + 0.0311453 Phosphatidylglycerol dioctadecanoyl + 0.00280616 Cu2+ + 0.154519 L-Phenylalanine + 0.219088 L-Glutamate + 0.246697 L-Arginine + 0.00280616 Spermidine + 0.120677 L-Tyrosine + 35.5403 H2O + 0.0250106 core oligosaccharide lipid A + 0.00280616 NADP + 0.00280616 Ca2+ + 0.0202474 dGTP + 0.50987 Glycine + 0.00280616 Heme + 0.00280616 Pyridoxal phosphate + 0.127801 L-Methionine + 0.00280616 Tetrahydrofolate + 0.0117896 TTP + 0.200831 L-Aspartate + 0.00280616 NAD + 0.00280616 Ubiquinone-8 + 0.0792636 L-Histidine + 0.00280616 Siroheme + 0.241799 L-Isoleucine + 0.00280616 Mn2+ + 0.00280616 TPP + 0.00280616 Cl- + 0.0117896 dATP + 0.0841036 CTP + 0.00280616 FAD + 0.00280616 Co2+ => 40 H+ + Biomass + 40 ADP + 0.0250106 Peptidoglycan polymer (n-1 subunits) + 39.9972 Phosphate + 0.00280616 apo-ACP + 0.00280616 Dimethylbenzimidazole + 0.484592 PPi + 0.00280616 Cobinamide